pcSecPichia_NG (edkerk/pcSecYeastSpecies): Reactions with no subsystem (part 8 of 116)
Organism: Komagataella phaffii GS115
18053 reactions and 849 genes.

1394. r_PAS_chr1-1_0124_peptide_translation
   374 H2O + 187 ATP + 187 GTP + 5 L-Tyrosyl-tRNA(Tyr) + 4 L-Alanyl-tRNA(Ala) + 6 L-Arginyl-tRNA(Arg) + 7 L-Asparaginyl-tRNA(Asn) + 3 L-Cysteinyl-tRNA(Cys) + 5 L-Glutaminyl-tRNA(Gln) + 3 Glycyl-tRNA(Gly) + 4 L-Histidyl-tRNA(His) + 4 L-Isoleucyl-tRNA(Ile) + 8 L-Leucyl-tRNA(Leu) + 6 L-Lysine-tRNA (Lys) + 3 L-Methionyl-tRNA (Met) + 2 L-Phenylalanyl-tRNA(Phe) + 4 L-Prolyl-tRNA(Pro) + 8 L-Seryl-tRNA(Ser) + L-Threonyl-tRNA(Thr) + L-Tryptophanyl-tRNA(Trp) + 5 L-Valyl-tRNA(Val) + 8 L-Aspartyl-tRNA(Asp) + 6 L-Glutamyl-tRNA(Glu) => 374 H+ + 374 Phosphate + 187 ADP + 187 GDP + 5 tRNA(Tyr) + 4 tRNA(Ala) + 6 tRNA(Arg) + 7 tRNA(Asn) + 3 tRNA(Cys) + 5 tRNA(Gln) + 3 tRNA(Gly) + 4 tRNA(His) + 4 tRNA(Ile) + 8 tRNA(Leu) + 6 tRNA(Lys) + 3 tRNA(Met) + 2 tRNA(Phe) + 4 tRNA(Pro) + 8 tRNA(Ser) + tRNA(Thr) + tRNA(Trp) + 5 tRNA(Val) + 8 tRNA(Asp) + 6 tRNA (Glu) + PAS_chr1-1_0124_peptide  (cytoplasm)

1395. r_PAS_chr1-1_0127_peptide_translation
   1558 H2O + 779 ATP + 779 GTP + 18 L-Tyrosyl-tRNA(Tyr) + 29 L-Alanyl-tRNA(Ala) + 8 L-Arginyl-tRNA(Arg) + 11 L-Asparaginyl-tRNA(Asn) + 2 L-Cysteinyl-tRNA(Cys) + 6 L-Glutaminyl-tRNA(Gln) + 33 Glycyl-tRNA(Gly) + 12 L-Histidyl-tRNA(His) + 23 L-Isoleucyl-tRNA(Ile) + 43 L-Leucyl-tRNA(Leu) + 23 L-Lysine-tRNA (Lys) + 7 L-Methionyl-tRNA (Met) + 14 L-Phenylalanyl-tRNA(Phe) + 13 L-Prolyl-tRNA(Pro) + 34 L-Seryl-tRNA(Ser) + 21 L-Threonyl-tRNA(Thr) + 4 L-Tryptophanyl-tRNA(Trp) + 37 L-Valyl-tRNA(Val) + 25 L-Aspartyl-tRNA(Asp) + 26 L-Glutamyl-tRNA(Glu) => 1558 H+ + 1558 Phosphate + 779 ADP + 779 GDP + 18 tRNA(Tyr) + 29 tRNA(Ala) + 8 tRNA(Arg) + 11 tRNA(Asn) + 2 tRNA(Cys) + 6 tRNA(Gln) + 33 tRNA(Gly) + 12 tRNA(His) + 23 tRNA(Ile) + 43 tRNA(Leu) + 23 tRNA(Lys) + 7 tRNA(Met) + 14 tRNA(Phe) + 13 tRNA(Pro) + 34 tRNA(Ser) + 21 tRNA(Thr) + 4 tRNA(Trp) + 37 tRNA(Val) + 25 tRNA(Asp) + 26 tRNA (Glu) + PAS_chr1-1_0127_peptide  (cytoplasm)

1396. PAS_chr1-1_0127 signal peptide recognition
   PAS_chr1-1_0127_peptide => PAS_chr1-1_0127_translocate_1  (cytoplasm)

1397. PAS_chr1-1_0127 signal peptide recognition
   PAS_chr1-1_0127_translocate_1 => PAS_chr1-1_0127_translocate_2  (cytoplasm)

1398. Biding of PAS_chr1-1_0127-SRPC-SRC to the translocator SEC61C SRCPC and SRC dissociation
   2 H2O + 2 GTP + PAS_chr1-1_0127_translocate_2 => H+ + 2 Phosphate + 2 GDP + PAS_chr1-1_0127_translocate_3  (cytoplasm)

1399. Biding of PAS_chr1-1_0127-SRPC-SRC to the translocator SEC61C alternative SRCPC and SRC dissociation
   2 H2O + 2 GTP + PAS_chr1-1_0127_translocate_2 => H+ + 2 Phosphate + 2 GDP + PAS_chr1-1_0127_translocate_3  (cytoplasm)

1400. r_PAS_chr1-1_0129_peptide_translation
   1610 H2O + 805 ATP + 805 GTP + 15 L-Tyrosyl-tRNA(Tyr) + 16 L-Alanyl-tRNA(Ala) + 15 L-Arginyl-tRNA(Arg) + 26 L-Asparaginyl-tRNA(Asn) + 8 L-Cysteinyl-tRNA(Cys) + 15 L-Glutaminyl-tRNA(Gln) + 19 Glycyl-tRNA(Gly) + 20 L-Histidyl-tRNA(His) + 27 L-Isoleucyl-tRNA(Ile) + 36 L-Leucyl-tRNA(Leu) + 26 L-Lysine-tRNA (Lys) + 6 L-Methionyl-tRNA (Met) + 20 L-Phenylalanyl-tRNA(Phe) + 23 L-Prolyl-tRNA(Pro) + 27 L-Seryl-tRNA(Ser) + 19 L-Threonyl-tRNA(Thr) + 10 L-Tryptophanyl-tRNA(Trp) + 23 L-Valyl-tRNA(Val) + 28 L-Aspartyl-tRNA(Asp) + 23 L-Glutamyl-tRNA(Glu) => 1610 H+ + 1610 Phosphate + 805 ADP + 805 GDP + 15 tRNA(Tyr) + 16 tRNA(Ala) + 15 tRNA(Arg) + 26 tRNA(Asn) + 8 tRNA(Cys) + 15 tRNA(Gln) + 19 tRNA(Gly) + 20 tRNA(His) + 27 tRNA(Ile) + 36 tRNA(Leu) + 26 tRNA(Lys) + 6 tRNA(Met) + 20 tRNA(Phe) + 23 tRNA(Pro) + 27 tRNA(Ser) + 19 tRNA(Thr) + 10 tRNA(Trp) + 23 tRNA(Val) + 28 tRNA(Asp) + 23 tRNA (Glu) + PAS_chr1-1_0129_peptide  (cytoplasm)

1401. r_PAS_chr1-1_0132_peptide_translation
   1234 H2O + 617 ATP + 617 GTP + 8 L-Tyrosyl-tRNA(Tyr) + 30 L-Alanyl-tRNA(Ala) + 14 L-Arginyl-tRNA(Arg) + 9 L-Asparaginyl-tRNA(Asn) + 2 L-Cysteinyl-tRNA(Cys) + 10 L-Glutaminyl-tRNA(Gln) + 29 Glycyl-tRNA(Gly) + 13 L-Histidyl-tRNA(His) + 18 L-Isoleucyl-tRNA(Ile) + 30 L-Leucyl-tRNA(Leu) + 8 L-Lysine-tRNA (Lys) + 9 L-Methionyl-tRNA (Met) + 11 L-Phenylalanyl-tRNA(Phe) + 18 L-Prolyl-tRNA(Pro) + 23 L-Seryl-tRNA(Ser) + 15 L-Threonyl-tRNA(Thr) + 27 L-Valyl-tRNA(Val) + 17 L-Aspartyl-tRNA(Asp) + 17 L-Glutamyl-tRNA(Glu) => 1234 H+ + 1234 Phosphate + 617 ADP + 617 GDP + 8 tRNA(Tyr) + 30 tRNA(Ala) + 14 tRNA(Arg) + 9 tRNA(Asn) + 2 tRNA(Cys) + 10 tRNA(Gln) + 29 tRNA(Gly) + 13 tRNA(His) + 18 tRNA(Ile) + 30 tRNA(Leu) + 8 tRNA(Lys) + 9 tRNA(Met) + 11 tRNA(Phe) + 18 tRNA(Pro) + 23 tRNA(Ser) + 15 tRNA(Thr) + 27 tRNA(Val) + 17 tRNA(Asp) + 17 tRNA (Glu) + PAS_chr1-1_0132_peptide  (cytoplasm)

1402. PAS_chr1-1_0132 folding into c
   PAS_chr1-1_0132_peptide => PAS_chr1-1_0132_folding  (cytoplasm)

1403. PUNP1m_no_1_fwd_complex_formation
   PAS_chr1-1_0132_folding => PUNP1m_no_1_fwd_complex  (cytoplasm)

1404. PUNP1m_no_1_rvs_complex_formation
   PAS_chr1-1_0132_folding => PUNP1m_no_1_rvs_complex  (cytoplasm)

1405. PUNP3m_no_1_fwd_complex_formation
   PAS_chr1-1_0132_folding => PUNP3m_no_1_fwd_complex  (cytoplasm)

1406. PUNP3m_no_1_rvs_complex_formation
   PAS_chr1-1_0132_folding => PUNP3m_no_1_rvs_complex  (cytoplasm)

1407. PUNP7_no_1_fwd_complex_formation
   PAS_chr1-1_0132_folding => PUNP7_no_1_fwd_complex  (cytoplasm)

1408. PUNP7_no_1_rvs_complex_formation
   PAS_chr1-1_0132_folding => PUNP7_no_1_rvs_complex  (cytoplasm)

1409. TMDPP_no_1_fwd_complex_formation
   PAS_chr1-1_0132_folding => TMDPP_no_1_fwd_complex  (cytoplasm)

1410. TMDPP_no_1_rvs_complex_formation
   PAS_chr1-1_0132_folding => TMDPP_no_1_rvs_complex  (cytoplasm)

1411. NP1_no_1_fwd_complex_formation
   PAS_chr1-1_0132_folding => NP1_no_1_fwd_complex  (cytoplasm)

1412. NP1_no_1_rvs_complex_formation
   PAS_chr1-1_0132_folding => NP1_no_1_rvs_complex  (cytoplasm)

1413. DURIPP_no_1_fwd_complex_formation
   PAS_chr1-1_0132_folding => DURIPP_no_1_fwd_complex  (cytoplasm)

1414. DURIPP_no_1_rvs_complex_formation
   PAS_chr1-1_0132_folding => DURIPP_no_1_rvs_complex  (cytoplasm)

1415. PUNP1_no_1_fwd_complex_formation
   PAS_chr1-1_0132_folding => PUNP1_no_1_fwd_complex  (cytoplasm)

1416. PUNP1_no_1_rvs_complex_formation
   PAS_chr1-1_0132_folding => PUNP1_no_1_rvs_complex  (cytoplasm)

1417. PUNP2_no_1_fwd_complex_formation
   PAS_chr1-1_0132_folding => PUNP2_no_1_fwd_complex  (cytoplasm)

1418. PUNP2_no_1_rvs_complex_formation
   PAS_chr1-1_0132_folding => PUNP2_no_1_rvs_complex  (cytoplasm)

1419. PUNP3_no_1_fwd_complex_formation
   PAS_chr1-1_0132_folding => PUNP3_no_1_fwd_complex  (cytoplasm)

1420. PUNP3_no_1_rvs_complex_formation
   PAS_chr1-1_0132_folding => PUNP3_no_1_rvs_complex  (cytoplasm)

1421. PUNP4_no_1_fwd_complex_formation
   PAS_chr1-1_0132_folding => PUNP4_no_1_fwd_complex  (cytoplasm)

1422. PUNP4_no_1_rvs_complex_formation
   PAS_chr1-1_0132_folding => PUNP4_no_1_rvs_complex  (cytoplasm)

1423. PUNP5_no_1_fwd_complex_formation
   PAS_chr1-1_0132_folding => PUNP5_no_1_fwd_complex  (cytoplasm)

1424. PUNP5_no_1_rvs_complex_formation
   PAS_chr1-1_0132_folding => PUNP5_no_1_rvs_complex  (cytoplasm)

1425. PUNP6_no_1_fwd_complex_formation
   PAS_chr1-1_0132_folding => PUNP6_no_1_fwd_complex  (cytoplasm)

1426. PUNP6_no_1_rvs_complex_formation
   PAS_chr1-1_0132_folding => PUNP6_no_1_rvs_complex  (cytoplasm)

1427. PAS_chr1-1_0132 Misfolding
   PAS_chr1-1_0132_folding => PAS_chr1-1_0132_misfolding  (cytoplasm)

1428. PAS_chr1-1_0132 Misfolding
   PAS_chr1-1_0132_misfolding => PAS_chr1-1_0132_subunit  (cytoplasm)

1429. r_PAS_chr1-1_0132_subunit_degradation
   399 H2O + 399 ATP + PAS_chr1-1_0132_subunit => 399 H+ + 399 Phosphate + 10 L-Glutamine + 17 L-Glutamate + 399 ADP + 9 L-Methionine + 23 L-Serine + 30 L-Alanine + 17 L-Aspartate + 29 Glycine + 9 L-Asparagine + 14 L-Arginine + 11 L-Phenylalanine + 8 L-Lysine + 8 L-Tyrosine + 15 L-Threonine + 2 L-Cysteine + 30 L-Leucine + 13 L-Histidine + 27 L-Valine + 18 L-Proline + 18 L-Isoleucine  (cytoplasm)

1430. r_PAS_chr1-1_0155_peptide_translation
   886 H2O + 443 ATP + 443 GTP + 5 L-Tyrosyl-tRNA(Tyr) + 16 L-Alanyl-tRNA(Ala) + 7 L-Arginyl-tRNA(Arg) + 6 L-Asparaginyl-tRNA(Asn) + L-Cysteinyl-tRNA(Cys) + 11 L-Glutaminyl-tRNA(Gln) + 14 Glycyl-tRNA(Gly) + 2 L-Histidyl-tRNA(His) + 8 L-Isoleucyl-tRNA(Ile) + 19 L-Leucyl-tRNA(Leu) + 32 L-Lysine-tRNA (Lys) + 2 L-Methionyl-tRNA (Met) + 5 L-Phenylalanyl-tRNA(Phe) + 13 L-Prolyl-tRNA(Pro) + 21 L-Seryl-tRNA(Ser) + 9 L-Threonyl-tRNA(Thr) + L-Tryptophanyl-tRNA(Trp) + 19 L-Valyl-tRNA(Val) + 11 L-Aspartyl-tRNA(Asp) + 19 L-Glutamyl-tRNA(Glu) => 886 H+ + 886 Phosphate + 443 ADP + 443 GDP + 5 tRNA(Tyr) + 16 tRNA(Ala) + 7 tRNA(Arg) + 6 tRNA(Asn) + tRNA(Cys) + 11 tRNA(Gln) + 14 tRNA(Gly) + 2 tRNA(His) + 8 tRNA(Ile) + 19 tRNA(Leu) + 32 tRNA(Lys) + 2 tRNA(Met) + 5 tRNA(Phe) + 13 tRNA(Pro) + 21 tRNA(Ser) + 9 tRNA(Thr) + tRNA(Trp) + 19 tRNA(Val) + 11 tRNA(Asp) + 19 tRNA (Glu) + PAS_chr1-1_0155_peptide  (cytoplasm)

1431. r_PAS_chr1-1_0158_peptide_translation
   1058 H2O + 529 ATP + 529 GTP + 8 L-Tyrosyl-tRNA(Tyr) + 31 L-Alanyl-tRNA(Ala) + 6 L-Arginyl-tRNA(Arg) + 16 L-Asparaginyl-tRNA(Asn) + 4 L-Cysteinyl-tRNA(Cys) + 7 L-Glutaminyl-tRNA(Gln) + 27 Glycyl-tRNA(Gly) + 7 L-Histidyl-tRNA(His) + 10 L-Isoleucyl-tRNA(Ile) + 24 L-Leucyl-tRNA(Leu) + 7 L-Lysine-tRNA (Lys) + 9 L-Methionyl-tRNA (Met) + 22 L-Phenylalanyl-tRNA(Phe) + 8 L-Prolyl-tRNA(Pro) + 16 L-Seryl-tRNA(Ser) + 18 L-Threonyl-tRNA(Thr) + 6 L-Tryptophanyl-tRNA(Trp) + 22 L-Valyl-tRNA(Val) + 6 L-Aspartyl-tRNA(Asp) + 10 L-Glutamyl-tRNA(Glu) => 1058 H+ + 1058 Phosphate + 529 ADP + 529 GDP + 8 tRNA(Tyr) + 31 tRNA(Ala) + 6 tRNA(Arg) + 16 tRNA(Asn) + 4 tRNA(Cys) + 7 tRNA(Gln) + 27 tRNA(Gly) + 7 tRNA(His) + 10 tRNA(Ile) + 24 tRNA(Leu) + 7 tRNA(Lys) + 9 tRNA(Met) + 22 tRNA(Phe) + 8 tRNA(Pro) + 16 tRNA(Ser) + 18 tRNA(Thr) + 6 tRNA(Trp) + 22 tRNA(Val) + 6 tRNA(Asp) + 10 tRNA (Glu) + PAS_chr1-1_0158_peptide  (cytoplasm)

1432. PAS_chr1-1_0158_Post_translation_PSTA_sec_RAC_complex
   PAS_chr1-1_0158_peptide => PAS_chr1-1_0158_translocate_1  (cytoplasm)

1433. PAS_chr1-1_0158_Post_translation_PSTA_sec_Ssa1_Ydj1_Snl1_complex
   H2O + ATP + PAS_chr1-1_0158_translocate_1 => H+ + Phosphate + ADP + PAS_chr1-1_0158_translocate_2  (cytoplasm)

1434. PAS_chr1-1_0158_Post_translation_PSTA_sec_SEC61SEC63C_complex
   PAS_chr1-1_0158_translocate_2 => PAS_chr1-1_0158_translocate_3  (cytoplasm)

1435. r_PAS_chr1-1_0163_peptide_translation
   1238 H2O + 619 ATP + 619 GTP + 12 L-Tyrosyl-tRNA(Tyr) + 14 L-Alanyl-tRNA(Ala) + 19 L-Arginyl-tRNA(Arg) + 24 L-Asparaginyl-tRNA(Asn) + 14 L-Cysteinyl-tRNA(Cys) + 10 L-Glutaminyl-tRNA(Gln) + 18 Glycyl-tRNA(Gly) + 9 L-Histidyl-tRNA(His) + 24 L-Isoleucyl-tRNA(Ile) + 33 L-Leucyl-tRNA(Leu) + 13 L-Lysine-tRNA (Lys) + 7 L-Methionyl-tRNA (Met) + 9 L-Phenylalanyl-tRNA(Phe) + 10 L-Prolyl-tRNA(Pro) + 33 L-Seryl-tRNA(Ser) + 15 L-Threonyl-tRNA(Thr) + L-Tryptophanyl-tRNA(Trp) + 15 L-Valyl-tRNA(Val) + 16 L-Aspartyl-tRNA(Asp) + 13 L-Glutamyl-tRNA(Glu) => 1238 H+ + 1238 Phosphate + 619 ADP + 619 GDP + 12 tRNA(Tyr) + 14 tRNA(Ala) + 19 tRNA(Arg) + 24 tRNA(Asn) + 14 tRNA(Cys) + 10 tRNA(Gln) + 18 tRNA(Gly) + 9 tRNA(His) + 24 tRNA(Ile) + 33 tRNA(Leu) + 13 tRNA(Lys) + 7 tRNA(Met) + 9 tRNA(Phe) + 10 tRNA(Pro) + 33 tRNA(Ser) + 15 tRNA(Thr) + tRNA(Trp) + 15 tRNA(Val) + 16 tRNA(Asp) + 13 tRNA (Glu) + PAS_chr1-1_0163_peptide  (cytoplasm)

1436. PAS_chr1-1_0163 folding into c
   PAS_chr1-1_0163_peptide => PAS_chr1-1_0163_folding  (cytoplasm)

1437. DCTPD_no_1_fwd_complex_formation
   PAS_chr1-1_0163_folding => DCTPD_no_1_fwd_complex  (cytoplasm)

1438. DCMPDA_no_1_fwd_complex_formation
   PAS_chr1-1_0163_folding => DCMPDA_no_1_fwd_complex  (cytoplasm)

1439. DCMPDA_no_1_rvs_complex_formation
   PAS_chr1-1_0163_folding => DCMPDA_no_1_rvs_complex  (cytoplasm)

1440. PAS_chr1-1_0163 Misfolding
   PAS_chr1-1_0163_folding => PAS_chr1-1_0163_misfolding  (cytoplasm)

1441. PAS_chr1-1_0163 Misfolding
   PAS_chr1-1_0163_misfolding => PAS_chr1-1_0163_subunit  (cytoplasm)

1442. r_PAS_chr1-1_0163_subunit_degradation
   400 H2O + 400 ATP + PAS_chr1-1_0163_subunit => 400 H+ + 400 Phosphate + 10 L-Glutamine + 13 L-Glutamate + 400 ADP + 7 L-Methionine + 33 L-Serine + 14 L-Alanine + 16 L-Aspartate + 18 Glycine + 24 L-Asparagine + 19 L-Arginine + L-Tryptophan + 9 L-Phenylalanine + 13 L-Lysine + 12 L-Tyrosine + 15 L-Threonine + 14 L-Cysteine + 33 L-Leucine + 9 L-Histidine + 15 L-Valine + 10 L-Proline + 24 L-Isoleucine  (cytoplasm)

1443. r_PAS_chr1-1_0164_peptide_translation
   942 H2O + 471 ATP + 471 GTP + 5 L-Tyrosyl-tRNA(Tyr) + 12 L-Alanyl-tRNA(Ala) + 4 L-Arginyl-tRNA(Arg) + 10 L-Asparaginyl-tRNA(Asn) + L-Cysteinyl-tRNA(Cys) + 8 L-Glutaminyl-tRNA(Gln) + 16 Glycyl-tRNA(Gly) + 6 L-Histidyl-tRNA(His) + 15 L-Isoleucyl-tRNA(Ile) + 23 L-Leucyl-tRNA(Leu) + 20 L-Lysine-tRNA (Lys) + 5 L-Methionyl-tRNA (Met) + 13 L-Phenylalanyl-tRNA(Phe) + 18 L-Prolyl-tRNA(Pro) + 14 L-Seryl-tRNA(Ser) + 12 L-Threonyl-tRNA(Thr) + L-Tryptophanyl-tRNA(Trp) + 23 L-Valyl-tRNA(Val) + 15 L-Aspartyl-tRNA(Asp) + 14 L-Glutamyl-tRNA(Glu) => 942 H+ + 942 Phosphate + 471 ADP + 471 GDP + 5 tRNA(Tyr) + 12 tRNA(Ala) + 4 tRNA(Arg) + 10 tRNA(Asn) + tRNA(Cys) + 8 tRNA(Gln) + 16 tRNA(Gly) + 6 tRNA(His) + 15 tRNA(Ile) + 23 tRNA(Leu) + 20 tRNA(Lys) + 5 tRNA(Met) + 13 tRNA(Phe) + 18 tRNA(Pro) + 14 tRNA(Ser) + 12 tRNA(Thr) + tRNA(Trp) + 23 tRNA(Val) + 15 tRNA(Asp) + 14 tRNA (Glu) + PAS_chr1-1_0164_peptide  (cytoplasm)

1444. PAS_chr1-1_0164 folding into c
   PAS_chr1-1_0164_peptide => PAS_chr1-1_0164_folding  (cytoplasm)

1445. FUMAC_no_1_fwd_complex_formation
   PAS_chr1-1_0164_folding => FUMAC_no_1_fwd_complex  (cytoplasm)

1446. PAS_chr1-1_0164 Misfolding
   PAS_chr1-1_0164_folding => PAS_chr1-1_0164_misfolding  (cytoplasm)

1447. PAS_chr1-1_0164 Misfolding
   PAS_chr1-1_0164_misfolding => PAS_chr1-1_0164_subunit  (cytoplasm)

1448. r_PAS_chr1-1_0164_subunit_degradation
   304 H2O + 304 ATP + PAS_chr1-1_0164_subunit => 304 H+ + 304 Phosphate + 8 L-Glutamine + 14 L-Glutamate + 304 ADP + 5 L-Methionine + 14 L-Serine + 12 L-Alanine + 15 L-Aspartate + 16 Glycine + 10 L-Asparagine + 4 L-Arginine + L-Tryptophan + 13 L-Phenylalanine + 20 L-Lysine + 5 L-Tyrosine + 12 L-Threonine + L-Cysteine + 23 L-Leucine + 6 L-Histidine + 23 L-Valine + 18 L-Proline + 15 L-Isoleucine  (cytoplasm)

1449. r_PAS_chr1-1_0169_peptide_translation
   922 H2O + 461 ATP + 461 GTP + 7 L-Tyrosyl-tRNA(Tyr) + 19 L-Alanyl-tRNA(Ala) + 15 L-Arginyl-tRNA(Arg) + 13 L-Asparaginyl-tRNA(Asn) + 2 L-Cysteinyl-tRNA(Cys) + 11 L-Glutaminyl-tRNA(Gln) + 15 Glycyl-tRNA(Gly) + 11 L-Histidyl-tRNA(His) + 11 L-Isoleucyl-tRNA(Ile) + 24 L-Leucyl-tRNA(Leu) + 11 L-Lysine-tRNA (Lys) + 8 L-Methionyl-tRNA (Met) + 4 L-Phenylalanyl-tRNA(Phe) + 7 L-Prolyl-tRNA(Pro) + 8 L-Seryl-tRNA(Ser) + 15 L-Threonyl-tRNA(Thr) + 4 L-Tryptophanyl-tRNA(Trp) + 17 L-Valyl-tRNA(Val) + 9 L-Aspartyl-tRNA(Asp) + 19 L-Glutamyl-tRNA(Glu) => 922 H+ + 922 Phosphate + 461 ADP + 461 GDP + 7 tRNA(Tyr) + 19 tRNA(Ala) + 15 tRNA(Arg) + 13 tRNA(Asn) + 2 tRNA(Cys) + 11 tRNA(Gln) + 15 tRNA(Gly) + 11 tRNA(His) + 11 tRNA(Ile) + 24 tRNA(Leu) + 11 tRNA(Lys) + 8 tRNA(Met) + 4 tRNA(Phe) + 7 tRNA(Pro) + 8 tRNA(Ser) + 15 tRNA(Thr) + 4 tRNA(Trp) + 17 tRNA(Val) + 9 tRNA(Asp) + 19 tRNA (Glu) + PAS_chr1-1_0169_peptide  (cytoplasm)

1450. r_PAS_chr1-1_0172_peptide_translation
   466 H2O + 233 ATP + 233 GTP + 6 L-Tyrosyl-tRNA(Tyr) + 7 L-Alanyl-tRNA(Ala) + 9 L-Arginyl-tRNA(Arg) + 5 L-Asparaginyl-tRNA(Asn) + 4 L-Cysteinyl-tRNA(Cys) + 6 L-Glutaminyl-tRNA(Gln) + 4 Glycyl-tRNA(Gly) + 4 L-Histidyl-tRNA(His) + 5 L-Isoleucyl-tRNA(Ile) + 12 L-Leucyl-tRNA(Leu) + 11 L-Lysine-tRNA (Lys) + 4 L-Methionyl-tRNA (Met) + L-Phenylalanyl-tRNA(Phe) + 4 L-Prolyl-tRNA(Pro) + 6 L-Seryl-tRNA(Ser) + 3 L-Threonyl-tRNA(Thr) + 2 L-Tryptophanyl-tRNA(Trp) + 4 L-Valyl-tRNA(Val) + 7 L-Aspartyl-tRNA(Asp) + 12 L-Glutamyl-tRNA(Glu) => 466 H+ + 466 Phosphate + 233 ADP + 233 GDP + 6 tRNA(Tyr) + 7 tRNA(Ala) + 9 tRNA(Arg) + 5 tRNA(Asn) + 4 tRNA(Cys) + 6 tRNA(Gln) + 4 tRNA(Gly) + 4 tRNA(His) + 5 tRNA(Ile) + 12 tRNA(Leu) + 11 tRNA(Lys) + 4 tRNA(Met) + tRNA(Phe) + 4 tRNA(Pro) + 6 tRNA(Ser) + 3 tRNA(Thr) + 2 tRNA(Trp) + 4 tRNA(Val) + 7 tRNA(Asp) + 12 tRNA (Glu) + PAS_chr1-1_0172_peptide  (cytoplasm)

1451. PAS_chr1-1_0172_Post_translation_PSTA_sec_RAC_complex
   PAS_chr1-1_0172_peptide => PAS_chr1-1_0172_translocate_1  (cytoplasm)

1452. PAS_chr1-1_0172_Post_translation_PSTA_sec_Ssa1_Ydj1_Snl1_complex
   H2O + ATP + PAS_chr1-1_0172_translocate_1 => H+ + Phosphate + ADP + PAS_chr1-1_0172_translocate_2  (cytoplasm)

1453. PAS_chr1-1_0172_Post_translation_PSTA_sec_SEC61SEC63C_complex
   PAS_chr1-1_0172_translocate_2 => PAS_chr1-1_0172_translocate_3  (cytoplasm)

1454. r_PAS_chr1-1_0184_peptide_translation
   2638 H2O + 1319 ATP + 1319 GTP + 30 L-Tyrosyl-tRNA(Tyr) + 44 L-Alanyl-tRNA(Ala) + 35 L-Arginyl-tRNA(Arg) + 23 L-Asparaginyl-tRNA(Asn) + 5 L-Cysteinyl-tRNA(Cys) + 21 L-Glutaminyl-tRNA(Gln) + 30 Glycyl-tRNA(Gly) + 20 L-Histidyl-tRNA(His) + 40 L-Isoleucyl-tRNA(Ile) + 53 L-Leucyl-tRNA(Leu) + 42 L-Lysine-tRNA (Lys) + 14 L-Methionyl-tRNA (Met) + 41 L-Phenylalanyl-tRNA(Phe) + 35 L-Prolyl-tRNA(Pro) + 55 L-Seryl-tRNA(Ser) + 32 L-Threonyl-tRNA(Thr) + 6 L-Tryptophanyl-tRNA(Trp) + 36 L-Valyl-tRNA(Val) + 55 L-Aspartyl-tRNA(Asp) + 42 L-Glutamyl-tRNA(Glu) => 2638 H+ + 2638 Phosphate + 1319 ADP + 1319 GDP + 30 tRNA(Tyr) + 44 tRNA(Ala) + 35 tRNA(Arg) + 23 tRNA(Asn) + 5 tRNA(Cys) + 21 tRNA(Gln) + 30 tRNA(Gly) + 20 tRNA(His) + 40 tRNA(Ile) + 53 tRNA(Leu) + 42 tRNA(Lys) + 14 tRNA(Met) + 41 tRNA(Phe) + 35 tRNA(Pro) + 55 tRNA(Ser) + 32 tRNA(Thr) + 6 tRNA(Trp) + 36 tRNA(Val) + 55 tRNA(Asp) + 42 tRNA (Glu) + PAS_chr1-1_0184_peptide  (cytoplasm)

1455. PAS_chr1-1_0184 folding into c
   PAS_chr1-1_0184_peptide => PAS_chr1-1_0184_folding  (cytoplasm)

1456. GLUCYS_no_1_fwd_complex_formation
   PAS_chr1-1_0184_folding => GLUCYS_no_1_fwd_complex  (cytoplasm)

1457. PAS_chr1-1_0184 Misfolding
   PAS_chr1-1_0184_folding => PAS_chr1-1_0184_misfolding  (cytoplasm)

1458. PAS_chr1-1_0184 Misfolding
   PAS_chr1-1_0184_misfolding => PAS_chr1-1_0184_subunit  (cytoplasm)

1459. r_PAS_chr1-1_0184_subunit_degradation
   855 H2O + 855 ATP + PAS_chr1-1_0184_subunit => 855 H+ + 855 Phosphate + 21 L-Glutamine + 42 L-Glutamate + 855 ADP + 14 L-Methionine + 55 L-Serine + 44 L-Alanine + 55 L-Aspartate + 30 Glycine + 23 L-Asparagine + 35 L-Arginine + 6 L-Tryptophan + 41 L-Phenylalanine + 42 L-Lysine + 30 L-Tyrosine + 32 L-Threonine + 5 L-Cysteine + 53 L-Leucine + 20 L-Histidine + 36 L-Valine + 35 L-Proline + 40 L-Isoleucine  (cytoplasm)

1460. r_PAS_chr1-1_0191_peptide_translation
   826 H2O + 413 ATP + 413 GTP + 3 L-Tyrosyl-tRNA(Tyr) + 17 L-Alanyl-tRNA(Ala) + 6 L-Arginyl-tRNA(Arg) + 13 L-Asparaginyl-tRNA(Asn) + 8 L-Glutaminyl-tRNA(Gln) + 13 Glycyl-tRNA(Gly) + L-Histidyl-tRNA(His) + 9 L-Isoleucyl-tRNA(Ile) + 27 L-Leucyl-tRNA(Leu) + 15 L-Lysine-tRNA (Lys) + 3 L-Methionyl-tRNA (Met) + 6 L-Phenylalanyl-tRNA(Phe) + 5 L-Prolyl-tRNA(Pro) + 22 L-Seryl-tRNA(Ser) + 18 L-Threonyl-tRNA(Thr) + 22 L-Valyl-tRNA(Val) + 12 L-Aspartyl-tRNA(Asp) + 6 L-Glutamyl-tRNA(Glu) => 826 H+ + 826 Phosphate + 413 ADP + 413 GDP + 3 tRNA(Tyr) + 17 tRNA(Ala) + 6 tRNA(Arg) + 13 tRNA(Asn) + 8 tRNA(Gln) + 13 tRNA(Gly) + tRNA(His) + 9 tRNA(Ile) + 27 tRNA(Leu) + 15 tRNA(Lys) + 3 tRNA(Met) + 6 tRNA(Phe) + 5 tRNA(Pro) + 22 tRNA(Ser) + 18 tRNA(Thr) + 22 tRNA(Val) + 12 tRNA(Asp) + 6 tRNA (Glu) + PAS_chr1-1_0191_peptide  (cytoplasm)

1461. r_PAS_chr1-1_0195_peptide_translation
   1170 H2O + 585 ATP + 585 GTP + 7 L-Tyrosyl-tRNA(Tyr) + 30 L-Alanyl-tRNA(Ala) + 19 L-Arginyl-tRNA(Arg) + 12 L-Asparaginyl-tRNA(Asn) + 22 L-Glutaminyl-tRNA(Gln) + 14 Glycyl-tRNA(Gly) + 2 L-Histidyl-tRNA(His) + 15 L-Isoleucyl-tRNA(Ile) + 22 L-Leucyl-tRNA(Leu) + 26 L-Lysine-tRNA (Lys) + 7 L-Methionyl-tRNA (Met) + 10 L-Phenylalanyl-tRNA(Phe) + 5 L-Prolyl-tRNA(Pro) + 15 L-Seryl-tRNA(Ser) + 17 L-Threonyl-tRNA(Thr) + 19 L-Valyl-tRNA(Val) + 18 L-Aspartyl-tRNA(Asp) + 32 L-Glutamyl-tRNA(Glu) => 1170 H+ + 1170 Phosphate + 585 ADP + 585 GDP + 7 tRNA(Tyr) + 30 tRNA(Ala) + 19 tRNA(Arg) + 12 tRNA(Asn) + 22 tRNA(Gln) + 14 tRNA(Gly) + 2 tRNA(His) + 15 tRNA(Ile) + 22 tRNA(Leu) + 26 tRNA(Lys) + 7 tRNA(Met) + 10 tRNA(Phe) + 5 tRNA(Pro) + 15 tRNA(Ser) + 17 tRNA(Thr) + 19 tRNA(Val) + 18 tRNA(Asp) + 32 tRNA (Glu) + PAS_chr1-1_0195_peptide  (cytoplasm)

1462. PAS_chr1-1_0195 folding into c
   PAS_chr1-1_0195_peptide => PAS_chr1-1_0195_folding  (cytoplasm)

1463. PAS_chr1-1_0195 Misfolding
   PAS_chr1-1_0195_folding => PAS_chr1-1_0195_misfolding  (cytoplasm)

1464. PAS_chr1-1_0195 Misfolding
   PAS_chr1-1_0195_misfolding => PAS_chr1-1_0195_subunit  (cytoplasm)

1465. r_PAS_chr1-1_0195_subunit_degradation
   378 H2O + 378 ATP + PAS_chr1-1_0195_subunit => 378 H+ + 378 Phosphate + 22 L-Glutamine + 32 L-Glutamate + 378 ADP + 7 L-Methionine + 15 L-Serine + 30 L-Alanine + 18 L-Aspartate + 14 Glycine + 12 L-Asparagine + 19 L-Arginine + 10 L-Phenylalanine + 26 L-Lysine + 7 L-Tyrosine + 17 L-Threonine + 22 L-Leucine + 2 L-Histidine + 19 L-Valine + 5 L-Proline + 15 L-Isoleucine  (cytoplasm)

1466. r_PAS_chr1-1_0200_peptide_translation
   1710 H2O + 855 ATP + 855 GTP + 18 L-Tyrosyl-tRNA(Tyr) + 23 L-Alanyl-tRNA(Ala) + 18 L-Arginyl-tRNA(Arg) + 25 L-Asparaginyl-tRNA(Asn) + 3 L-Cysteinyl-tRNA(Cys) + 17 L-Glutaminyl-tRNA(Gln) + 26 Glycyl-tRNA(Gly) + 7 L-Histidyl-tRNA(His) + 24 L-Isoleucyl-tRNA(Ile) + 50 L-Leucyl-tRNA(Leu) + 32 L-Lysine-tRNA (Lys) + 7 L-Methionyl-tRNA (Met) + 13 L-Phenylalanyl-tRNA(Phe) + 20 L-Prolyl-tRNA(Pro) + 37 L-Seryl-tRNA(Ser) + 18 L-Threonyl-tRNA(Thr) + 5 L-Tryptophanyl-tRNA(Trp) + 33 L-Valyl-tRNA(Val) + 25 L-Aspartyl-tRNA(Asp) + 26 L-Glutamyl-tRNA(Glu) => 1710 H+ + 1710 Phosphate + 855 ADP + 855 GDP + 18 tRNA(Tyr) + 23 tRNA(Ala) + 18 tRNA(Arg) + 25 tRNA(Asn) + 3 tRNA(Cys) + 17 tRNA(Gln) + 26 tRNA(Gly) + 7 tRNA(His) + 24 tRNA(Ile) + 50 tRNA(Leu) + 32 tRNA(Lys) + 7 tRNA(Met) + 13 tRNA(Phe) + 20 tRNA(Pro) + 37 tRNA(Ser) + 18 tRNA(Thr) + 5 tRNA(Trp) + 33 tRNA(Val) + 25 tRNA(Asp) + 26 tRNA (Glu) + PAS_chr1-1_0200_peptide  (cytoplasm)

1467. r_PAS_chr1-1_0202_peptide_translation
   1822 H2O + 911 ATP + 911 GTP + 21 L-Tyrosyl-tRNA(Tyr) + 26 L-Alanyl-tRNA(Ala) + 24 L-Arginyl-tRNA(Arg) + 24 L-Asparaginyl-tRNA(Asn) + 4 L-Cysteinyl-tRNA(Cys) + 18 L-Glutaminyl-tRNA(Gln) + 23 Glycyl-tRNA(Gly) + 17 L-Histidyl-tRNA(His) + 31 L-Isoleucyl-tRNA(Ile) + 45 L-Leucyl-tRNA(Leu) + 21 L-Lysine-tRNA (Lys) + 12 L-Methionyl-tRNA (Met) + 16 L-Phenylalanyl-tRNA(Phe) + 26 L-Prolyl-tRNA(Pro) + 35 L-Seryl-tRNA(Ser) + 22 L-Threonyl-tRNA(Thr) + 4 L-Tryptophanyl-tRNA(Trp) + 26 L-Valyl-tRNA(Val) + 31 L-Aspartyl-tRNA(Asp) + 29 L-Glutamyl-tRNA(Glu) => 1822 H+ + 1822 Phosphate + 911 ADP + 911 GDP + 21 tRNA(Tyr) + 26 tRNA(Ala) + 24 tRNA(Arg) + 24 tRNA(Asn) + 4 tRNA(Cys) + 18 tRNA(Gln) + 23 tRNA(Gly) + 17 tRNA(His) + 31 tRNA(Ile) + 45 tRNA(Leu) + 21 tRNA(Lys) + 12 tRNA(Met) + 16 tRNA(Phe) + 26 tRNA(Pro) + 35 tRNA(Ser) + 22 tRNA(Thr) + 4 tRNA(Trp) + 26 tRNA(Val) + 31 tRNA(Asp) + 29 tRNA (Glu) + PAS_chr1-1_0202_peptide  (cytoplasm)

1468. r_PAS_chr1-1_0203_peptide_translation
   2378 H2O + 1189 ATP + 1189 GTP + 20 L-Tyrosyl-tRNA(Tyr) + 50 L-Alanyl-tRNA(Ala) + 20 L-Arginyl-tRNA(Arg) + 16 L-Asparaginyl-tRNA(Asn) + 7 L-Cysteinyl-tRNA(Cys) + 14 L-Glutaminyl-tRNA(Gln) + 48 Glycyl-tRNA(Gly) + 8 L-Histidyl-tRNA(His) + 44 L-Isoleucyl-tRNA(Ile) + 60 L-Leucyl-tRNA(Leu) + 26 L-Lysine-tRNA (Lys) + 15 L-Methionyl-tRNA (Met) + 44 L-Phenylalanyl-tRNA(Phe) + 22 L-Prolyl-tRNA(Pro) + 52 L-Seryl-tRNA(Ser) + 38 L-Threonyl-tRNA(Thr) + 13 L-Tryptophanyl-tRNA(Trp) + 49 L-Valyl-tRNA(Val) + 23 L-Aspartyl-tRNA(Asp) + 25 L-Glutamyl-tRNA(Glu) => 2378 H+ + 2378 Phosphate + 1189 ADP + 1189 GDP + 20 tRNA(Tyr) + 50 tRNA(Ala) + 20 tRNA(Arg) + 16 tRNA(Asn) + 7 tRNA(Cys) + 14 tRNA(Gln) + 48 tRNA(Gly) + 8 tRNA(His) + 44 tRNA(Ile) + 60 tRNA(Leu) + 26 tRNA(Lys) + 15 tRNA(Met) + 44 tRNA(Phe) + 22 tRNA(Pro) + 52 tRNA(Ser) + 38 tRNA(Thr) + 13 tRNA(Trp) + 49 tRNA(Val) + 23 tRNA(Asp) + 25 tRNA (Glu) + PAS_chr1-1_0203_peptide  (cytoplasm)

1469. PAS_chr1-1_0203_Post_translation_PSTA_sec_RAC_complex
   PAS_chr1-1_0203_peptide => PAS_chr1-1_0203_translocate_1  (cytoplasm)

1470. PAS_chr1-1_0203_Post_translation_PSTA_sec_Ssa1_Ydj1_Snl1_complex
   H2O + ATP + PAS_chr1-1_0203_translocate_1 => H+ + Phosphate + ADP + PAS_chr1-1_0203_translocate_2  (cytoplasm)

1471. PAS_chr1-1_0203_Post_translation_PSTA_sec_SEC61SEC63C_complex
   PAS_chr1-1_0203_translocate_2 => PAS_chr1-1_0203_translocate_3  (cytoplasm)

1472. r_PAS_chr1-1_0212_peptide_translation
   1486 H2O + 743 ATP + 743 GTP + 13 L-Tyrosyl-tRNA(Tyr) + 16 L-Alanyl-tRNA(Ala) + 11 L-Arginyl-tRNA(Arg) + 15 L-Asparaginyl-tRNA(Asn) + 4 L-Cysteinyl-tRNA(Cys) + 12 L-Glutaminyl-tRNA(Gln) + 26 Glycyl-tRNA(Gly) + 12 L-Histidyl-tRNA(His) + 22 L-Isoleucyl-tRNA(Ile) + 47 L-Leucyl-tRNA(Leu) + 27 L-Lysine-tRNA (Lys) + 7 L-Methionyl-tRNA (Met) + 19 L-Phenylalanyl-tRNA(Phe) + 23 L-Prolyl-tRNA(Pro) + 41 L-Seryl-tRNA(Ser) + 20 L-Threonyl-tRNA(Thr) + L-Tryptophanyl-tRNA(Trp) + 23 L-Valyl-tRNA(Val) + 19 L-Aspartyl-tRNA(Asp) + 13 L-Glutamyl-tRNA(Glu) => 1486 H+ + 1486 Phosphate + 743 ADP + 743 GDP + 13 tRNA(Tyr) + 16 tRNA(Ala) + 11 tRNA(Arg) + 15 tRNA(Asn) + 4 tRNA(Cys) + 12 tRNA(Gln) + 26 tRNA(Gly) + 12 tRNA(His) + 22 tRNA(Ile) + 47 tRNA(Leu) + 27 tRNA(Lys) + 7 tRNA(Met) + 19 tRNA(Phe) + 23 tRNA(Pro) + 41 tRNA(Ser) + 20 tRNA(Thr) + tRNA(Trp) + 23 tRNA(Val) + 19 tRNA(Asp) + 13 tRNA (Glu) + PAS_chr1-1_0212_peptide  (cytoplasm)

1473. r_PAS_chr1-1_0215_peptide_translation
   3222 H2O + 1611 ATP + 1611 GTP + 27 L-Tyrosyl-tRNA(Tyr) + 39 L-Alanyl-tRNA(Ala) + 32 L-Arginyl-tRNA(Arg) + 42 L-Asparaginyl-tRNA(Asn) + 6 L-Cysteinyl-tRNA(Cys) + 27 L-Glutaminyl-tRNA(Gln) + 49 Glycyl-tRNA(Gly) + 23 L-Histidyl-tRNA(His) + 48 L-Isoleucyl-tRNA(Ile) + 93 L-Leucyl-tRNA(Leu) + 47 L-Lysine-tRNA (Lys) + 14 L-Methionyl-tRNA (Met) + 44 L-Phenylalanyl-tRNA(Phe) + 42 L-Prolyl-tRNA(Pro) + 62 L-Seryl-tRNA(Ser) + 27 L-Threonyl-tRNA(Thr) + 17 L-Tryptophanyl-tRNA(Trp) + 44 L-Valyl-tRNA(Val) + 63 L-Aspartyl-tRNA(Asp) + 59 L-Glutamyl-tRNA(Glu) => 3222 H+ + 3222 Phosphate + 1611 ADP + 1611 GDP + 27 tRNA(Tyr) + 39 tRNA(Ala) + 32 tRNA(Arg) + 42 tRNA(Asn) + 6 tRNA(Cys) + 27 tRNA(Gln) + 49 tRNA(Gly) + 23 tRNA(His) + 48 tRNA(Ile) + 93 tRNA(Leu) + 47 tRNA(Lys) + 14 tRNA(Met) + 44 tRNA(Phe) + 42 tRNA(Pro) + 62 tRNA(Ser) + 27 tRNA(Thr) + 17 tRNA(Trp) + 44 tRNA(Val) + 63 tRNA(Asp) + 59 tRNA (Glu) + PAS_chr1-1_0215_peptide  (cytoplasm)

1474. PAS_chr1-1_0215_Post_translation_PSTA_sec_RAC_complex
   PAS_chr1-1_0215_peptide => PAS_chr1-1_0215_translocate_1  (cytoplasm)

1475. PAS_chr1-1_0215_Post_translation_PSTA_sec_Ssa1_Ydj1_Snl1_complex
   H2O + ATP + PAS_chr1-1_0215_translocate_1 => H+ + Phosphate + ADP + PAS_chr1-1_0215_translocate_2  (cytoplasm)

1476. PAS_chr1-1_0215_Post_translation_PSTA_sec_SEC61SEC63C_complex
   PAS_chr1-1_0215_translocate_2 => PAS_chr1-1_0215_translocate_3  (cytoplasm)

1477. r_PAS_chr1-1_0220_peptide_translation
   6558 H2O + 3279 ATP + 3279 GTP + 62 L-Tyrosyl-tRNA(Tyr) + 111 L-Alanyl-tRNA(Ala) + 78 L-Arginyl-tRNA(Arg) + 76 L-Asparaginyl-tRNA(Asn) + 15 L-Cysteinyl-tRNA(Cys) + 51 L-Glutaminyl-tRNA(Gln) + 92 Glycyl-tRNA(Gly) + 16 L-Histidyl-tRNA(His) + 133 L-Isoleucyl-tRNA(Ile) + 182 L-Leucyl-tRNA(Leu) + 85 L-Lysine-tRNA (Lys) + 31 L-Methionyl-tRNA (Met) + 90 L-Phenylalanyl-tRNA(Phe) + 58 L-Prolyl-tRNA(Pro) + 155 L-Seryl-tRNA(Ser) + 85 L-Threonyl-tRNA(Thr) + 25 L-Tryptophanyl-tRNA(Trp) + 110 L-Valyl-tRNA(Val) + 94 L-Aspartyl-tRNA(Asp) + 90 L-Glutamyl-tRNA(Glu) => 6558 H+ + 6558 Phosphate + 3279 ADP + 3279 GDP + 62 tRNA(Tyr) + 111 tRNA(Ala) + 78 tRNA(Arg) + 76 tRNA(Asn) + 15 tRNA(Cys) + 51 tRNA(Gln) + 92 tRNA(Gly) + 16 tRNA(His) + 133 tRNA(Ile) + 182 tRNA(Leu) + 85 tRNA(Lys) + 31 tRNA(Met) + 90 tRNA(Phe) + 58 tRNA(Pro) + 155 tRNA(Ser) + 85 tRNA(Thr) + 25 tRNA(Trp) + 110 tRNA(Val) + 94 tRNA(Asp) + 90 tRNA (Glu) + PAS_chr1-1_0220_peptide  (cytoplasm)

1478. PAS_chr1-1_0220_Post_translation_PSTA_sec_RAC_complex
   PAS_chr1-1_0220_peptide => PAS_chr1-1_0220_translocate_1  (cytoplasm)

1479. PAS_chr1-1_0220_Post_translation_PSTA_sec_Ssa1_Ydj1_Snl1_complex
   H2O + ATP + PAS_chr1-1_0220_translocate_1 => H+ + Phosphate + ADP + PAS_chr1-1_0220_translocate_2  (cytoplasm)

1480. PAS_chr1-1_0220_Post_translation_PSTA_sec_SEC61SEC63C_complex
   PAS_chr1-1_0220_translocate_2 => PAS_chr1-1_0220_translocate_3  (cytoplasm)

1481. r_PAS_chr1-1_0221_peptide_translation
   2262 H2O + 1131 ATP + 1131 GTP + 23 L-Tyrosyl-tRNA(Tyr) + 29 L-Alanyl-tRNA(Ala) + 18 L-Arginyl-tRNA(Arg) + 20 L-Asparaginyl-tRNA(Asn) + 3 L-Cysteinyl-tRNA(Cys) + 13 L-Glutaminyl-tRNA(Gln) + 44 Glycyl-tRNA(Gly) + 10 L-Histidyl-tRNA(His) + 59 L-Isoleucyl-tRNA(Ile) + 70 L-Leucyl-tRNA(Leu) + 21 L-Lysine-tRNA (Lys) + 11 L-Methionyl-tRNA (Met) + 45 L-Phenylalanyl-tRNA(Phe) + 28 L-Prolyl-tRNA(Pro) + 54 L-Seryl-tRNA(Ser) + 17 L-Threonyl-tRNA(Thr) + 8 L-Tryptophanyl-tRNA(Trp) + 48 L-Valyl-tRNA(Val) + 17 L-Aspartyl-tRNA(Asp) + 27 L-Glutamyl-tRNA(Glu) => 2262 H+ + 2262 Phosphate + 1131 ADP + 1131 GDP + 23 tRNA(Tyr) + 29 tRNA(Ala) + 18 tRNA(Arg) + 20 tRNA(Asn) + 3 tRNA(Cys) + 13 tRNA(Gln) + 44 tRNA(Gly) + 10 tRNA(His) + 59 tRNA(Ile) + 70 tRNA(Leu) + 21 tRNA(Lys) + 11 tRNA(Met) + 45 tRNA(Phe) + 28 tRNA(Pro) + 54 tRNA(Ser) + 17 tRNA(Thr) + 8 tRNA(Trp) + 48 tRNA(Val) + 17 tRNA(Asp) + 27 tRNA (Glu) + PAS_chr1-1_0221_peptide  (cytoplasm)

1482. r_PAS_chr1-1_0233_peptide_translation
   1754 H2O + 877 ATP + 877 GTP + 14 L-Tyrosyl-tRNA(Tyr) + 31 L-Alanyl-tRNA(Ala) + 19 L-Arginyl-tRNA(Arg) + 16 L-Asparaginyl-tRNA(Asn) + L-Cysteinyl-tRNA(Cys) + 17 L-Glutaminyl-tRNA(Gln) + 35 Glycyl-tRNA(Gly) + 8 L-Histidyl-tRNA(His) + 34 L-Isoleucyl-tRNA(Ile) + 38 L-Leucyl-tRNA(Leu) + 35 L-Lysine-tRNA (Lys) + 12 L-Methionyl-tRNA (Met) + 17 L-Phenylalanyl-tRNA(Phe) + 15 L-Prolyl-tRNA(Pro) + 28 L-Seryl-tRNA(Ser) + 30 L-Threonyl-tRNA(Thr) + 5 L-Tryptophanyl-tRNA(Trp) + 30 L-Valyl-tRNA(Val) + 30 L-Aspartyl-tRNA(Asp) + 23 L-Glutamyl-tRNA(Glu) => 1754 H+ + 1754 Phosphate + 877 ADP + 877 GDP + 14 tRNA(Tyr) + 31 tRNA(Ala) + 19 tRNA(Arg) + 16 tRNA(Asn) + tRNA(Cys) + 17 tRNA(Gln) + 35 tRNA(Gly) + 8 tRNA(His) + 34 tRNA(Ile) + 38 tRNA(Leu) + 35 tRNA(Lys) + 12 tRNA(Met) + 17 tRNA(Phe) + 15 tRNA(Pro) + 28 tRNA(Ser) + 30 tRNA(Thr) + 5 tRNA(Trp) + 30 tRNA(Val) + 30 tRNA(Asp) + 23 tRNA (Glu) + PAS_chr1-1_0233_peptide  (cytoplasm)

1483. r_PAS_chr1-1_0241_peptide_translation
   2030 H2O + 1015 ATP + 1015 GTP + 18 L-Tyrosyl-tRNA(Tyr) + 26 L-Alanyl-tRNA(Ala) + 26 L-Arginyl-tRNA(Arg) + 26 L-Asparaginyl-tRNA(Asn) + 4 L-Cysteinyl-tRNA(Cys) + 12 L-Glutaminyl-tRNA(Gln) + 24 Glycyl-tRNA(Gly) + 15 L-Histidyl-tRNA(His) + 28 L-Isoleucyl-tRNA(Ile) + 59 L-Leucyl-tRNA(Leu) + 44 L-Lysine-tRNA (Lys) + 7 L-Methionyl-tRNA (Met) + 25 L-Phenylalanyl-tRNA(Phe) + 28 L-Prolyl-tRNA(Pro) + 39 L-Seryl-tRNA(Ser) + 27 L-Threonyl-tRNA(Thr) + 5 L-Tryptophanyl-tRNA(Trp) + 31 L-Valyl-tRNA(Val) + 27 L-Aspartyl-tRNA(Asp) + 36 L-Glutamyl-tRNA(Glu) => 2030 H+ + 2030 Phosphate + 1015 ADP + 1015 GDP + 18 tRNA(Tyr) + 26 tRNA(Ala) + 26 tRNA(Arg) + 26 tRNA(Asn) + 4 tRNA(Cys) + 12 tRNA(Gln) + 24 tRNA(Gly) + 15 tRNA(His) + 28 tRNA(Ile) + 59 tRNA(Leu) + 44 tRNA(Lys) + 7 tRNA(Met) + 25 tRNA(Phe) + 28 tRNA(Pro) + 39 tRNA(Ser) + 27 tRNA(Thr) + 5 tRNA(Trp) + 31 tRNA(Val) + 27 tRNA(Asp) + 36 tRNA (Glu) + PAS_chr1-1_0241_peptide  (cytoplasm)

1484. r_PAS_chr1-1_0243_peptide_translation
   1102 H2O + 551 ATP + 551 GTP + 9 L-Tyrosyl-tRNA(Tyr) + 5 L-Alanyl-tRNA(Ala) + 10 L-Arginyl-tRNA(Arg) + 15 L-Asparaginyl-tRNA(Asn) + 6 L-Cysteinyl-tRNA(Cys) + 17 L-Glutaminyl-tRNA(Gln) + 20 Glycyl-tRNA(Gly) + 8 L-Histidyl-tRNA(His) + 21 L-Isoleucyl-tRNA(Ile) + 29 L-Leucyl-tRNA(Leu) + 18 L-Lysine-tRNA (Lys) + 5 L-Methionyl-tRNA (Met) + 9 L-Phenylalanyl-tRNA(Phe) + 12 L-Prolyl-tRNA(Pro) + 28 L-Seryl-tRNA(Ser) + 21 L-Threonyl-tRNA(Thr) + L-Tryptophanyl-tRNA(Trp) + 15 L-Valyl-tRNA(Val) + 9 L-Aspartyl-tRNA(Asp) + 17 L-Glutamyl-tRNA(Glu) => 1102 H+ + 1102 Phosphate + 551 ADP + 551 GDP + 9 tRNA(Tyr) + 5 tRNA(Ala) + 10 tRNA(Arg) + 15 tRNA(Asn) + 6 tRNA(Cys) + 17 tRNA(Gln) + 20 tRNA(Gly) + 8 tRNA(His) + 21 tRNA(Ile) + 29 tRNA(Leu) + 18 tRNA(Lys) + 5 tRNA(Met) + 9 tRNA(Phe) + 12 tRNA(Pro) + 28 tRNA(Ser) + 21 tRNA(Thr) + tRNA(Trp) + 15 tRNA(Val) + 9 tRNA(Asp) + 17 tRNA (Glu) + PAS_chr1-1_0243_peptide  (cytoplasm)

1485. r_PAS_chr1-1_0259_peptide_translation
   814 H2O + 407 ATP + 407 GTP + 10 L-Tyrosyl-tRNA(Tyr) + 8 L-Alanyl-tRNA(Ala) + 6 L-Arginyl-tRNA(Arg) + 21 L-Asparaginyl-tRNA(Asn) + 5 L-Glutaminyl-tRNA(Gln) + 7 Glycyl-tRNA(Gly) + L-Histidyl-tRNA(His) + 7 L-Isoleucyl-tRNA(Ile) + 18 L-Leucyl-tRNA(Leu) + 25 L-Lysine-tRNA (Lys) + 5 L-Methionyl-tRNA (Met) + 11 L-Phenylalanyl-tRNA(Phe) + 7 L-Prolyl-tRNA(Pro) + 5 L-Seryl-tRNA(Ser) + L-Threonyl-tRNA(Thr) + 10 L-Valyl-tRNA(Val) + 34 L-Aspartyl-tRNA(Asp) + 22 L-Glutamyl-tRNA(Glu) => 814 H+ + 814 Phosphate + 407 ADP + 407 GDP + 10 tRNA(Tyr) + 8 tRNA(Ala) + 6 tRNA(Arg) + 21 tRNA(Asn) + 5 tRNA(Gln) + 7 tRNA(Gly) + tRNA(His) + 7 tRNA(Ile) + 18 tRNA(Leu) + 25 tRNA(Lys) + 5 tRNA(Met) + 11 tRNA(Phe) + 7 tRNA(Pro) + 5 tRNA(Ser) + tRNA(Thr) + 10 tRNA(Val) + 34 tRNA(Asp) + 22 tRNA (Glu) + PAS_chr1-1_0259_peptide  (cytoplasm)

1486. r_PAS_chr1-1_0262_peptide_translation
   870 H2O + 435 ATP + 435 GTP + 9 L-Tyrosyl-tRNA(Tyr) + 9 L-Alanyl-tRNA(Ala) + 14 L-Arginyl-tRNA(Arg) + 8 L-Asparaginyl-tRNA(Asn) + 4 L-Cysteinyl-tRNA(Cys) + 9 L-Glutaminyl-tRNA(Gln) + 19 Glycyl-tRNA(Gly) + L-Histidyl-tRNA(His) + 16 L-Isoleucyl-tRNA(Ile) + 22 L-Leucyl-tRNA(Leu) + 15 L-Lysine-tRNA (Lys) + 8 L-Methionyl-tRNA (Met) + 11 L-Phenylalanyl-tRNA(Phe) + 9 L-Prolyl-tRNA(Pro) + 10 L-Seryl-tRNA(Ser) + 10 L-Threonyl-tRNA(Thr) + 16 L-Valyl-tRNA(Val) + 13 L-Aspartyl-tRNA(Asp) + 14 L-Glutamyl-tRNA(Glu) => 870 H+ + 870 Phosphate + 435 ADP + 435 GDP + 9 tRNA(Tyr) + 9 tRNA(Ala) + 14 tRNA(Arg) + 8 tRNA(Asn) + 4 tRNA(Cys) + 9 tRNA(Gln) + 19 tRNA(Gly) + tRNA(His) + 16 tRNA(Ile) + 22 tRNA(Leu) + 15 tRNA(Lys) + 8 tRNA(Met) + 11 tRNA(Phe) + 9 tRNA(Pro) + 10 tRNA(Ser) + 10 tRNA(Thr) + 16 tRNA(Val) + 13 tRNA(Asp) + 14 tRNA (Glu) + PAS_chr1-1_0262_peptide  (cytoplasm)

1487. PAS_chr1-1_0262 folding into c
   PAS_chr1-1_0262_peptide => PAS_chr1-1_0262_folding  (cytoplasm)

1488. UPPRT_no_1_fwd_complex_formation
   PAS_chr1-1_0262_folding => UPPRT_no_1_fwd_complex  (cytoplasm)

1489. PAS_chr1-1_0262 Misfolding
   PAS_chr1-1_0262_folding => PAS_chr1-1_0262_misfolding  (cytoplasm)

1490. PAS_chr1-1_0262 Misfolding
   PAS_chr1-1_0262_misfolding => PAS_chr1-1_0262_subunit  (cytoplasm)

1491. r_PAS_chr1-1_0262_subunit_degradation
   280 H2O + 280 ATP + PAS_chr1-1_0262_subunit => 280 H+ + 280 Phosphate + 9 L-Glutamine + 14 L-Glutamate + 280 ADP + 8 L-Methionine + 10 L-Serine + 9 L-Alanine + 13 L-Aspartate + 19 Glycine + 8 L-Asparagine + 14 L-Arginine + 11 L-Phenylalanine + 15 L-Lysine + 9 L-Tyrosine + 10 L-Threonine + 4 L-Cysteine + 22 L-Leucine + L-Histidine + 16 L-Valine + 9 L-Proline + 16 L-Isoleucine  (cytoplasm)

1492. r_PAS_chr1-1_0266_peptide_translation
   3954 H2O + 1977 ATP + 1977 GTP + 36 L-Tyrosyl-tRNA(Tyr) + 59 L-Alanyl-tRNA(Ala) + 39 L-Arginyl-tRNA(Arg) + 43 L-Asparaginyl-tRNA(Asn) + 9 L-Cysteinyl-tRNA(Cys) + 31 L-Glutaminyl-tRNA(Gln) + 72 Glycyl-tRNA(Gly) + 30 L-Histidyl-tRNA(His) + 70 L-Isoleucyl-tRNA(Ile) + 106 L-Leucyl-tRNA(Leu) + 33 L-Lysine-tRNA (Lys) + 27 L-Methionyl-tRNA (Met) + 61 L-Phenylalanyl-tRNA(Phe) + 42 L-Prolyl-tRNA(Pro) + 100 L-Seryl-tRNA(Ser) + 45 L-Threonyl-tRNA(Thr) + 11 L-Tryptophanyl-tRNA(Trp) + 86 L-Valyl-tRNA(Val) + 33 L-Aspartyl-tRNA(Asp) + 55 L-Glutamyl-tRNA(Glu) => 3954 H+ + 3954 Phosphate + 1977 ADP + 1977 GDP + 36 tRNA(Tyr) + 59 tRNA(Ala) + 39 tRNA(Arg) + 43 tRNA(Asn) + 9 tRNA(Cys) + 31 tRNA(Gln) + 72 tRNA(Gly) + 30 tRNA(His) + 70 tRNA(Ile) + 106 tRNA(Leu) + 33 tRNA(Lys) + 27 tRNA(Met) + 61 tRNA(Phe) + 42 tRNA(Pro) + 100 tRNA(Ser) + 45 tRNA(Thr) + 11 tRNA(Trp) + 86 tRNA(Val) + 33 tRNA(Asp) + 55 tRNA (Glu) + PAS_chr1-1_0266_peptide  (cytoplasm)

1493. r_PAS_chr1-1_0275_peptide_translation
   934 H2O + 467 ATP + 467 GTP + 4 L-Tyrosyl-tRNA(Tyr) + 12 L-Alanyl-tRNA(Ala) + 10 L-Arginyl-tRNA(Arg) + 8 L-Asparaginyl-tRNA(Asn) + 5 L-Cysteinyl-tRNA(Cys) + 10 L-Glutaminyl-tRNA(Gln) + 21 Glycyl-tRNA(Gly) + 2 L-Histidyl-tRNA(His) + 14 L-Isoleucyl-tRNA(Ile) + 16 L-Leucyl-tRNA(Leu) + 17 L-Lysine-tRNA (Lys) + 6 L-Methionyl-tRNA (Met) + 6 L-Phenylalanyl-tRNA(Phe) + 9 L-Prolyl-tRNA(Pro) + 23 L-Seryl-tRNA(Ser) + 12 L-Threonyl-tRNA(Thr) + 3 L-Tryptophanyl-tRNA(Trp) + 29 L-Valyl-tRNA(Val) + 13 L-Aspartyl-tRNA(Asp) + 13 L-Glutamyl-tRNA(Glu) => 934 H+ + 934 Phosphate + 467 ADP + 467 GDP + 4 tRNA(Tyr) + 12 tRNA(Ala) + 10 tRNA(Arg) + 8 tRNA(Asn) + 5 tRNA(Cys) + 10 tRNA(Gln) + 21 tRNA(Gly) + 2 tRNA(His) + 14 tRNA(Ile) + 16 tRNA(Leu) + 17 tRNA(Lys) + 6 tRNA(Met) + 6 tRNA(Phe) + 9 tRNA(Pro) + 23 tRNA(Ser) + 12 tRNA(Thr) + 3 tRNA(Trp) + 29 tRNA(Val) + 13 tRNA(Asp) + 13 tRNA (Glu) + PAS_chr1-1_0275_peptide  (cytoplasm)

1494. PAS_chr1-1_0275 folding into c
   PAS_chr1-1_0275_peptide => PAS_chr1-1_0275_folding  (cytoplasm)

1495. SPODM_no_2_fwd_complex_formation
   PAS_chr1-1_0275_folding => SPODM_no_2_fwd_complex  (cytoplasm)

1496. SPODMm_no_4_fwd_complex_formation
   PAS_chr1-1_0275_folding => SPODMm_no_4_fwd_complex  (cytoplasm)

1497. PAS_chr1-1_0275 Misfolding
   PAS_chr1-1_0275_folding => PAS_chr1-1_0275_misfolding  (cytoplasm)

1498. PAS_chr1-1_0275 Misfolding
   PAS_chr1-1_0275_misfolding => PAS_chr1-1_0275_subunit  (cytoplasm)

1499. r_PAS_chr1-1_0275_subunit_degradation
   301 H2O + 301 ATP + PAS_chr1-1_0275_subunit => 301 H+ + 301 Phosphate + 10 L-Glutamine + 13 L-Glutamate + 301 ADP + 6 L-Methionine + 23 L-Serine + 12 L-Alanine + 13 L-Aspartate + 21 Glycine + 8 L-Asparagine + 10 L-Arginine + 3 L-Tryptophan + 6 L-Phenylalanine + 17 L-Lysine + 4 L-Tyrosine + 12 L-Threonine + 5 L-Cysteine + 16 L-Leucine + 2 L-Histidine + 29 L-Valine + 9 L-Proline + 14 L-Isoleucine  (cytoplasm)